De Novo Triacylglycerol Biosynthesis TG(14:0/18:1(9Z)/18:3(9Z,12Z,15Z)) (SMP0016485, PW017360)

Organism: Homo sapiens
Category: Metabolic

Summary:
A triglyceride (TG, triacylglycerol, TAG, or triacylglyceride) is an ester derived from glycerol and three fatty acids. Triglycerides are the main constituents of body fat in humans and other animals, as well as vegetable fat. They are also present in the blood to enable the bidirectional transference of adipose fat and blood glucose from the liver, and are a major component of human skin oils. (Wikipedia) De novo biosynthesis of triglycerides is also known as the phosphatidic acid pathway, and it is mainly associated with the liver and adipose tissue. All membrane-localized enzymes are coloured dark green in the image. First, dihydroxyacetone phosphate (or glycerone phosphate) from glycolysis is used by the cytosolic enzyme glycerol-3-phosphate dehydrogenase [NAD(+)] to synthesize sn-glycerol 3-phosphate. Second, the mitochondrial outer membrane enzyme glycerol-3-phosphate acyltransferase esterifies an acyl-group to the sn-1 position of sn-glycerol 3-phosphate to form 1-acyl-sn-glycerol 3-phosphate (lysophosphatidic acid or LPA). The next three steps are localized to the endoplasmic reticulum membrane. The enzyme 1-acyl-sn-glycerol-3-phosphate acyltransferase converts LPA into phosphatidic acid (1,2-diacyl-sn-glycerol 3-phosphate) by esterifying an acyl-group to the sn-2 position of the glycerol backbone. Next, magnesium-dependent phosphatidate phosphatase catalyzes the conversion of phosphatidic acid into diacylglycerol. Last, the enzyme diacylglycerol O-acyltransferase synthesizes triacylglycerol from diacylglycerol and a fatty acyl-CoA.

Reactions and transport:
1. NADH + Dihydroxyacetone phosphate + Hydrogen Ion => NAD + Glycerol 3-phosphate; catalysed by Glycerol-3-phosphate dehydrogenase [NAD(+)], cytoplasmic (GPD1)
2. Tetradecanoyl-CoA + Glycerol 3-phosphate => Coenzyme A + LPA(14:0/0:0); catalysed by Glycerol-3-phosphate acyltransferase 1, mitochondrial (GPAM)
3. Oleoyl-CoA + LPA(14:0/0:0) => Coenzyme A + PA(14:0/18:1(9Z)); catalysed by 1-acyl-sn-glycerol-3-phosphate acyltransferase alpha (AGPAT1)
4. Water + PA(14:0/18:1(9Z)) => DG(14:0/18:1(9Z)/0:0) + Phosphate; catalysed by Phosphatidate phosphatase LPIN1 (LPIN1)
5. DG(14:0/18:1(9Z)/0:0) + alpha-Linolenoyl-CoA => Coenzyme A + TG(14:0/18:1(9Z)/18:3(9Z,12Z,15Z)); catalysed by Diacylglycerol O-acyltransferase 1 (DGAT1)

Linked pathways:
Glycolysis via Dihydroxyacetone phosphate

Proteins:
Glycerol-3-phosphate acyltransferase 1, mitochondrial (GPAM, Q9HCL2); Glycerol-3-phosphate dehydrogenase [NAD(+)], cytoplasmic (GPD1, P21695); 1-acyl-sn-glycerol-3-phosphate acyltransferase alpha (AGPAT1, Q99943); Diacylglycerol O-acyltransferase 1 (DGAT1, O75907); Phosphatidate phosphatase LPIN1 (LPIN1, Q14693)

Metabolites:
Coenzyme A; DG(14:0/18:1(9Z)/0:0); Dihydroxyacetone phosphate; Glycerol 3-phosphate; Hydrogen Ion; LPA(14:0/0:0); NAD; NADH; Oleoyl-CoA; PA(14:0/18:1(9Z)); Phosphate; TG(14:0/18:1(9Z)/18:3(9Z,12Z,15Z)); Tetradecanoyl-CoA; Water; alpha-Linolenoyl-CoA

References:
PMID 18238778, PMID 21873652, PMID 16214399, PMID 8944226, PMID 24549054, PMID 7772607, PMID 14702039, PMID 17974005